One subsystem of Path2Models BMID000000141144, a genome-scale metabolic model of Pseudomonas fluorescens (strain Pf0-1): 3 reactions and 15 genes.
The model assigns no subsystems; reactions are grouped by the KEGG pathway of their KEGG reaction, so a group may be only a fragment of its pathway. Arrows are two-way because the pipeline did not curate directions.

1. ATP:D-glucose 6-phosphotransferase, EC 2.7.1.1, 2.7.1.2
   H(+) + beta-D-glucose 6-phosphate(2-) + ADP <=> ATP + D-glucopyranose  (intracellular)
   Genes: Pfl01_4374

2. FMNH2:NADP+ oxidoreductase, EC 1.5.1.-, 1.5.1.29, 1.5.1.38, 1.5.1.39
   2 H(+) + flavin mononucleotide + NADPH <=> FMNH2 + NADP(+)  (intracellular)
   Genes: Pfl01_3915 or Pfl01_5415 or MetaCyc_GJBD_2231_MONOMER or MetaCyc_GJBD_2442_MONOMER or MetaCyc_GJBD_3969_MONOMER or MetaCyc_GJBD_5504_MONOMER

3. FMNH2:NAD+ oxidoreductase, EC 1.5.1.-, 1.5.1.29, 1.5.1.39, 1.5.1.41, 1.5.1.42
   2 H(+) + NADH(2-) + flavin mononucleotide <=> FMNH2 + NAD(+)  (intracellular)
   Genes: Pfl01_3915 or Pfl01_5415 or MetaCyc_GJBD_902_MONOMER or MetaCyc_GJBD_1055_MONOMER or MetaCyc_GJBD_1303_MONOMER or MetaCyc_GJBD_2273_MONOMER or MetaCyc_GJBD_2287_MONOMER or MetaCyc_GJBD_2490_MONOMER or MetaCyc_GJBD_2524_MONOMER or MetaCyc_GJBD_5312_MONOMER

Subsystem: Butirosin and neomycin biosynthesis